One subsystem of Path2Models BMID000000141772, a genome-scale metabolic model of Escherichia coli O45:K1 (strain S88 / ExPEC): 25 reactions and 14 genes.
The model assigns no subsystems; reactions are grouped by the KEGG pathway of their KEGG reaction, so a group may be only a fragment of its pathway. Arrows are two-way because the pipeline did not curate directions.

reaction | equation | compartment | EC | gene rule | PMID
butanoyl-CoA:acetyl-CoA C-butanoyltransferase | CoA + 3-oxohexanoyl-CoA ⇌ acetyl-CoA(4-) + butanoyl-CoA | intracellular | 2.3.1.155, 2.3.1.16, 2.3.1.9 | ECS88_2373 or ECS88_3141 or ECS88_2489 or ECS88_4293 | -
Hexanoyl-CoA:acetyl-CoA C-acyltransferase | CoA + 3-oxooctanoyl-CoA ⇌ acetyl-CoA(4-) + hexanoyl-CoA | intracellular | 2.3.1.155, 2.3.1.16, 2.3.1.9 | ECS88_2489 or ECS88_4293 | -
Octanoyl-CoA:acetyl-CoA C-acyltransferase | CoA + 3-oxodecanoyl-CoA ⇌ acetyl-CoA(4-) + octanoyl-CoA(4-) | intracellular | 2.3.1.155, 2.3.1.16, 2.3.1.9 | ECS88_2489 or ECS88_4293 | -
Decanoyl-CoA:acetyl-CoA C-acyltransferase | CoA + 3-oxolauroyl-CoA ⇌ acetyl-CoA(4-) + decanoyl-CoA | intracellular | 2.3.1.155, 2.3.1.16, 2.3.1.9 | ECS88_2489 or ECS88_4293 | -
Lauroyl-CoA:acetyl-CoA C-acyltransferase | CoA + 3-oxotetradecanoyl-CoA ⇌ acetyl-CoA(4-) + lauroyl-CoA(4-) | intracellular | 2.3.1.155, 2.3.1.16, 2.3.1.9 | ECS88_2489 or ECS88_4293 | -
myristoyl-CoA:acetylCoA C-myristoyltransferase | CoA + 3-oxopalmitoyl-CoA(4-) ⇌ acetyl-CoA(4-) + myristoyl-CoA(4-) | intracellular | 2.3.1.155, 2.3.1.16, 2.3.1.9 | ECS88_2489 or ECS88_4293 | -
trans-Tetradec-2-enoyl-CoA reductase | H(+) + NADPH + trans-tetradec-2-enoyl-CoA ⇌ myristoyl-CoA(4-) + NADP(+) | intracellular | 1.3.1.38, 1.3.1.8 | ECS88_0258 | -
hexadecanoyl-CoA:NADP+ trans-2-oxidoreductase | H(+) + (E)-hexadec-2-enoyl-CoA + NADPH ⇌ NADP(+) + palmitoyl-CoA | intracellular | 1.3.1.38, 1.3.1.8 | ECS88_0258 | -
trans-Dodec-2-enoyl-CoA reductase | H(+) + NADPH + trans-dodec-2-enoyl-CoA(4-) ⇌ lauroyl-CoA(4-) + NADP(+) | intracellular | 1.3.1.38, 1.3.1.8 | ECS88_0258 | -
trans-Dec-2-enoyl-CoA reductase | H(+) + trans-dec-2-enoyl-CoA + NADPH ⇌ decanoyl-CoA + NADP(+) | intracellular | 1.3.1.38, 1.3.1.8 | ECS88_0258 | -
trans-Oct-2-enoyl-CoA reductase | H(+) + NADPH + trans-oct-2-enoyl-CoA ⇌ octanoyl-CoA(4-) + NADP(+) | intracellular | 1.3.1.38, 1.3.1.8 | ECS88_0258 | -
trans-Hex-2-enoyl-CoA reductase | H(+) + NADPH + trans-hex-2-enoyl-CoA ⇌ NADP(+) + hexanoyl-CoA | intracellular | 1.3.1.38, 1.3.1.8 | ECS88_0258 | -
Palmitoyl-CoA hydrolase | H2O + palmitoyl-CoA ⇌ H(+) + palmitate + CoA | intracellular | 3.1.2.2, 3.1.2.22 | ECS88_1323 or ECS88_0449 or ECS88_0499 or ECS88_1857 or MetaCyc_GJWP_757_MONOMER or MetaCyc_GJWP_1326_MONOMER or MetaCyc_GJWP_2405_MONOMER | -
(S)-hydroxyhexanoyl-CoA:NAD+ oxidoreductase | H(+) + NADH(2-) + 3-oxohexanoyl-CoA ⇌ (S)-3-hydroxyhexanoyl-CoA + NAD(+) | intracellular | 1.1.1.211, 1.1.1.35 | ECS88_2488 or ECS88_4294 | -
(S)-Hydroxyhexanoyl-CoA hydro-lyase | H2O + trans-hex-2-enoyl-CoA ⇌ (S)-3-hydroxyhexanoyl-CoA | intracellular | 4.2.1.-, 4.2.1.17, 4.2.1.74 | ECS88_2488 or ECS88_4294 | -
(S)-hydroxyoctanoyl-CoA:NAD+ oxidoreductase | H(+) + NADH(2-) + 3-oxooctanoyl-CoA ⇌ (S)-3-hydroxyoctanoyl-CoA + NAD(+) | intracellular | 1.1.1.211, 1.1.1.35 | ECS88_2488 or ECS88_4294 | -
(S)-Hydroxyoctanoyl-CoA hydro-lyase | H2O + trans-oct-2-enoyl-CoA ⇌ (S)-3-hydroxyoctanoyl-CoA | intracellular | 4.2.1.17, 4.2.1.74 | ECS88_2488 or ECS88_4294 | -
(S)-hydroxydecanoyl-CoA:NAD+ oxidoreductase | H(+) + NADH(2-) + 3-oxodecanoyl-CoA ⇌ (S)-3-hydroxydecanoyl-CoA + NAD(+) | intracellular | 1.1.1.211, 1.1.1.35 | ECS88_2488 or ECS88_4294 | -
(S)-Hydroxydecanoyl-CoA hydro-lyase | H2O + trans-dec-2-enoyl-CoA ⇌ (S)-3-hydroxydecanoyl-CoA | intracellular | 4.2.1.17, 4.2.1.74 | ECS88_2488 or ECS88_4294 | -
(S)-3-hydroxydodecanoyl-CoA:NAD+ oxidoreductase | H(+) + NADH(2-) + 3-oxolauroyl-CoA ⇌ (S)-3-hydroxylauroyl-CoA + NAD(+) | intracellular | 1.1.1.211, 1.1.1.35 | ECS88_2488 or ECS88_4294 | -
(S)-3-Hydroxydodecanoyl-CoA hydro-lyase | H2O + trans-dodec-2-enoyl-CoA(4-) ⇌ (S)-3-hydroxylauroyl-CoA | intracellular | 4.2.1.17, 4.2.1.74 | ECS88_2488 or ECS88_4294 | -
(S)-3-Hydroxytetradecanoyl-CoA:NAD+ oxidoreductase | H(+) + NADH(2-) + 3-oxotetradecanoyl-CoA ⇌ (S)-3-hydroxytetradecanoyl-CoA + NAD(+) | intracellular | 1.1.1.211, 1.1.1.35 | ECS88_2488 or ECS88_4294 | -
(S)-3-Hydroxytetradecanoyl-CoA hydro-lyase | H2O + trans-tetradec-2-enoyl-CoA ⇌ (S)-3-hydroxytetradecanoyl-CoA | intracellular | 4.2.1.17, 4.2.1.74 | ECS88_2488 or ECS88_4294 | -
(S)-3-Hydroxyhexadecanoyl-CoA:NAD+ oxidoreductase | H(+) + NADH(2-) + 3-oxopalmitoyl-CoA(4-) ⇌ NAD(+) + (S)-3-hydroxypalmitoyl-CoA | intracellular | 1.1.1.211, 1.1.1.35 | ECS88_2488 or ECS88_4294 | -
(S)-3-Hydroxyhexadecanoyl-CoA hydro-lyase | H2O + (E)-hexadec-2-enoyl-CoA ⇌ (S)-3-hydroxypalmitoyl-CoA | intracellular | 4.2.1.17, 4.2.1.74 | ECS88_2488 or ECS88_4294 | -

Genes: ECS88_2373, ECS88_3141, ECS88_2489, ECS88_4293, ECS88_2488, ECS88_4294, ECS88_1323, ECS88_0449, ECS88_0499, ECS88_1857, MetaCyc_GJWP_757_MONOMER, MetaCyc_GJWP_1326_MONOMER, MetaCyc_GJWP_2405_MONOMER, ECS88_0258

Subsystem: Fatty acid elongation